Path2Models BMID000000140589: Phenylalanine metabolism
Organism: Slackia heliotrinireducens (strain ATCC 29202 / DSM 20476 / NCTC 11029 / RHS 1)
15 reactions and 20 genes.
The model assigns no subsystems; reactions are grouped by the KEGG pathway of their KEGG reaction, so a group may be only a fragment of its pathway. Arrows are two-way because the pipeline did not curate directions.

reaction | equation | compartment | EC | gene rule | PMID
L-Phenylalanine:2-oxoglutarate aminotransferase | 2-oxoglutarate + L-phenylalanine ⇌ keto-phenylpyruvate + L-glutamate | intracellular | 2.6.1.1, 2.6.1.24, 2.6.1.42, 2.6.1.5, 2.6.1.57, 2.6.1.58, 2.6.1.60, 2.6.1.7, 2.6.1.9 | Shel_05350 or Shel_15270 or Shel_01850 or MetaCyc_GH2I_536_MONOMER or MetaCyc_GH2I_2820_MONOMER or MetaCyc_GH2I_186_MONOMER or MetaCyc_GH2I_2717_MONOMER | -
L-phenylalanine:NAD+ oxidoreductase (deaminating) | H2O + NAD(+) + L-phenylalanine ⇌ H(+) + NADH(2-) + NH4(+) + keto-phenylpyruvate | intracellular | 1.4.1.20, 1.4.1.9 | Shel_01850 or Shel_05350 or Shel_15270 | -
(S)-3-hydroxyacyl-CoA:NAD+ oxidoreductase | H(+) + NADH(2-) + 3-oxoadipyl-CoA(5-) ⇌ 3-hydroxyadipyl-CoA + NAD(+) | intracellular | 1.1.1.157, 1.1.1.35 | Shel_02640 or MetaCyc_GH2I_265_MONOMER | -
acetaldehyde:NAD+ oxidoreductase (CoA-acetylating) | H(+) + NADH(2-) + acetyl-CoA(4-) ⇌ CoA + acetaldehyde + NAD(+) | intracellular | 1.2.1.10 | MetaCyc_GH2I_2555_MONOMER | -
Phenylethylalcohol:NAD+ oxidoreductase | H(+) + NADH(2-) + phenylacetaldehyde ⇌ 2-phenylethanol + NAD(+) | intracellular | 1.1.1.1, 1.1.1.90 | MetaCyc_GH2I_2555_MONOMER | -
2-phenylacetamide amidohydrolase | H(+) + H2O + 2-phenylacetamide ⇌ H(+) + NH4(+) + phenylacetate | intracellular | 3.5.1.4 | Shel_23480 | -
L-Phenylalanine:oxygen oxidoreductase (deaminating) | H2O + dioxygen + L-phenylalanine ⇌ NH4(+) + keto-phenylpyruvate + hydrogen peroxide | intracellular | 1.4.3.2 | Shel_01850 or Shel_05350 or Shel_15270 | -
L-phenylalanine:pyruvate aminotransferase | pyruvate + L-phenylalanine ⇌ keto-phenylpyruvate + L-alanine zwitterion | intracellular | 2.6.1.58 | Shel_01850 or Shel_05350 or Shel_15270 | -
Phenylacetate:CoA ligase | diphosphate(3-) + AMP + phenylacetyl-CoA(4-) ⇌ CoA + ATP + phenylacetate | intracellular | 6.2.1.-, 6.2.1.30 | Shel_06240 or Shel_13410 or Shel_27480 or MetaCyc_GH2I_2748_MONOMER or MetaCyc_GH2I_626_MONOMER or MetaCyc_GH2I_1344_MONOMER | -
R09840 | H2O + phenylacetyl-CoA(4-) ⇌ H(+) + CoA + phenylacetate | intracellular | 3.1.2.- | Shel_04930 | -
N-Benzoylglycine amidohydrolase | benzoate + glycine ⇌ N-benzoylglycine + H2O | intracellular | 3.5.1.32 | Shel_28190 | -
2-oxepin-2(3H)-ylideneacetyl-CoA hydrolyase | H2O + oxepin-CoA ⇌ 3-oxo-5,6-dehydrosuberyl-CoA semialdehyde | intracellular | 3.7.1.16 | - | -
3-oxo-5,6-dehydrosuberyl-CoA semialdehyde:NADP+ oxidoreductase | H2O + 3-oxo-5,6-dehydrosuberyl-CoA semialdehyde + NADP(+) ⇌ 2 H(+) + 3-oxo-5,6-dehydrosuberyl-CoA + NADPH | intracellular | 1.17.1.7 | - | -
2-(1,2-epoxy-1,2-dihydrophenyl)acetyl-CoA isomerase | oxepin-CoA ⇌ 2-(1,2-epoxy-1,2-dihydrophenyl)acetyl-CoA | intracellular | 5.3.3.18 | MetaCyc_GH2I_415_MONOMER | -
phenylacetyl-CoA:oxygen oxidoreductase (1,2-epoxidizing) | H2O + 2-(1,2-epoxy-1,2-dihydrophenyl)acetyl-CoA + NADP(+) ⇌ H(+) + dioxygen + phenylacetyl-CoA(4-) + NADPH | intracellular | 1.14.13.149 | - | -

Genes: Shel_06240, Shel_13410, Shel_27480, MetaCyc_GH2I_2748_MONOMER, MetaCyc_GH2I_626_MONOMER, MetaCyc_GH2I_1344_MONOMER, Shel_05350, Shel_15270, Shel_01850, MetaCyc_GH2I_536_MONOMER, MetaCyc_GH2I_2820_MONOMER, MetaCyc_GH2I_186_MONOMER, MetaCyc_GH2I_2717_MONOMER, Shel_23480, Shel_28190, Shel_02640, MetaCyc_GH2I_265_MONOMER, Shel_04930, MetaCyc_GH2I_415_MONOMER, MetaCyc_GH2I_2555_MONOMER